Glycerophospholipid metabolism in an organism or community that the file does not name
Subsystem of SRR9220567.asm1 (Gibbons-Lab/2021_microbiome_course_data), a genome-scale metabolic model of an organism or community that the file does not name. It holds 161 reactions and 29 genes.
The model file names no subsystems; reactions are grouped by the subsystem or pathway that their identifiers have in BiGG, VMH, KEGG or MetaCyc, so a group may be only a fragment of its pathway.

- 2-Acyl-sn-glycero-3-phosphoglycerol (n-C16:1) + Cis-hexadec-9-enoyl-[acyl-carrier protein] (n-C16:1) => Acyl carrier protein + Phosphatidylglycerol (dihexadec-9-enoyl, n-C16:1) in the cytosol. 2 acyl acyl carrier protein glycerophospho glycerol acyltransferase  n C160, encoded by k141_492_56.
- 2-Acyl-sn-glycero-3-phosphoethanolamine (n-C16:1) + Cis-hexadec-9-enoyl-[acyl-carrier protein] (n-C16:1) => Acyl carrier protein + Phosphatidylethanolamine (dihexadec-9enoyl, n-C16:1) in the cytosol. 2 acyl acyl carrier protein glycerophospho glycerol acyltransferase  n C160, encoded by k141_492_56.
- 2-Acyl-sn-glycero-3-phosphoethanolamine (n-C14:0) + ATP + Tetradecanoate (n-C14:0) => AMP + Phosphatidylethanolamine (ditetradecanoyl, n-C14:0) + Diphosphate in the cytosol. 2-acyl-glycerophospho-ethanolamine acyltransferase (n-C14:0), encoded by k141_492_57.
- 2-Acyl-sn-glycero-3-phosphoethanolamine (n-C16:0) + ATP + Hexadecanoate (n-C16:0) => AMP + Phosphatidylethanolamine (dihexadecanoyl, n-C16:0) + Diphosphate in the cytosol. 2-acyl-glycerophospho-ethanolamine acyltransferase (n-C16:0) (EC 2.3.1.40), encoded by k141_492_57.
- 2-Acyl-sn-glycero-3-phosphoethanolamine (n-C18:0) + ATP + Octadecanoate (n-C18:0) => AMP + Phosphatidylethanolamine (dioctadecanoyl, n-C18:0) + Diphosphate in the cytosol. 2-acyl-glycerophospho-ethanolamine acyltransferase (n-C18:0) (EC 2.3.1.40), encoded by k141_492_57.
- 2-Acyl-sn-glycero-3-phosphoethanolamine (n-C18:1) + ATP + Octadecenoate (n-C18:1) => AMP + Phosphatidylethanolamine (dioctadec-11-enoyl, n-C18:1) + Diphosphate in the cytosol. 2-acyl-glycerophospho-ethanolamine acyltransferase (n-C18:1), encoded by k141_492_57.
- 2-Acyl-sn-glycero-3-phosphoglycerol (n-C14:0) + ATP + Tetradecanoate (n-C14:0) => AMP + Phosphatidylglycerol (ditetradecanoyl, n-C14:0) + Diphosphate in the cytosol. 2-acyl-glycerophospho-glycerol acyltransferase (n-C14:0), encoded by k141_492_57.
- 2-Acyl-sn-glycero-3-phosphoglycerol (n-C16:0) + ATP + Hexadecanoate (n-C16:0) => AMP + Phosphatidylglycerol (dihexadecanoyl, n-C16:0) + Diphosphate in the cytosol. 2-acyl-glycerophospho-glycerol acyltransferase (n-C16:0), encoded by k141_492_57.
- 2-Acyl-sn-glycero-3-phosphoglycerol (n-C18:0) + ATP + Octadecanoate (n-C18:0) => AMP + Phosphatidylglycerol (dioctadecanoyl, n-C18:0) + Diphosphate in the cytosol. 2-acyl-glycerophospho-glycerol acyltransferase (n-C18:0), encoded by k141_492_57.
- 2-Acyl-sn-glycero-3-phosphoglycerol (n-C18:1) + ATP + Octadecenoate (n-C18:1) => AMP + Phosphatidylglycerol (dioctadec-11-enoyl, n-C18:1) + Diphosphate in the cytosol. 2-acyl-glycerophospho-glycerol acyltransferase (n-C18:1), encoded by k141_492_57.
- Dodecanoyl-ACP (n-C12:0ACP) + H+ + Phosphate => Acyl carrier protein + Dodecanoly-phosphate (n-C12:0) in the cytosol. Acyl-(acyl carrier protein):phosphate acyltransferase (C12:0), encoded by k141_524_104 or (k141_524_100 and k141_524_104).
- Dodecanoly-phosphate (n-C12:0) + Glycerol 3-phosphate => 1-dodecanoyl-sn-glycerol 3-phosphate + H+ + Phosphate in the cytosol. Acyl-phosphate:glycerol-3-phosphate acyltransferase (C12:0), encoded by k141_148_119.
- 1-dodecanoyl-sn-glycerol 3-phosphate + Dodecanoyl-ACP (n-C12:0ACP) => Acyl carrier protein + 1,2-didodecanoyl-sn-glycerol 3-phosphate in the cytosol. 1-tetradecanoyl-sn-glycerol 3-phosphate O-acyltransferase (n-C12:0) (EC 2.3.1.51), encoded by k141_148_78.
- CTP + H+ + 1,2-didodecanoyl-sn-glycerol 3-phosphate => CDP-1,2-didodecanoylglycerol + Diphosphate in the cytosol. CDP-diacylglycerol synthetase (n-C12:0) (EC 2.7.7.41), encoded by k141_177_39 or k141_503_27.
- CDP-1,2-didodecanoylglycerol + H2O => CMP + 2 H+ + 1,2-didodecanoyl-sn-glycerol 3-phosphate in the cytosol. CDP-Diacylglycerol pyrophostatase (n-C12:0) (EC 3.6.1.26), encoded by k141_312_50.
- H2O + 1,2-didodecanoyl-sn-glycerol 3-phosphate => 1,2-Diacyl-sn-glycerol (didodecanoyl, n-C12:0) + Phosphate in the cytosol. Phosphatidate phosphatase (n-C12:0), encoded by k141_326_31.
- 1,2-Diacyl-sn-glycerol (didodecanoyl, n-C12:0) + ATP => ADP + H+ + 1,2-didodecanoyl-sn-glycerol 3-phosphate in the cytosol. Diacylglycerol kinase (n-C12:0), encoded by k141_422_35.
- CDP-1,2-didodecanoylglycerol + Glycerol 3-phosphate => CMP + H+ + Phosphatidylglycerophosphate (didodecanoyl, n-C12:0) in the cytosol. Phosphatidylglycerol synthase (n-C12:0) (EC 2.7.8.5), encoded by k141_152_55.
- H2O + Phosphatidylglycerophosphate (didodecanoyl, n-C12:0) => Phosphatidylglycerol (didodecanoyl, n-C12:0) + Phosphate in the cytosol. Phosphatidylglycerol phosphate phosphatase (n-C14:0) (EC 3.1.3.27), encoded by k141_326_31 or k141_83_44.
- CDP-1,2-didodecanoylglycerol + L-Serine => CMP + H+ + Phosphatidylserine (didodecanoyl, n-C12:0) in the cytosol. Phosphatidylserine syntase (n-C12:0) (EC 2.7.8.8), encoded by k141_285_107.
- H+ + Phosphatidylserine (didodecanoyl, n-C12:0) => CO2 + Phosphatidylethanolamine (didodecanoyl, n-C12:0) in the cytosol. Phosphatidylserine decarboxylase (n-C12:0) (EC 4.1.1.65), encoded by k141_486_28.
- Dodecanoly-phosphate (n-C12:0) + H2O => Dodecanoate (n-C12:0) + 2 H+ + Phosphate in the cytosol. Acylphosphatase (C12:0), encoded by k141_25_60.
- 2-Acyl-sn-glycero-3-phosphoethanolamine (n-C12:0) + ATP + Dodecanoate (n-C12:0) => AMP + Phosphatidylethanolamine (didodecanoyl, n-C12:0) + Diphosphate in the cytosol. 2-acyl-glycerophospho-ethanolamine acyltransferase (n-C12:0), encoded by k141_492_57.
- 2-Acyl-sn-glycero-3-phosphoglycerol (n-C12:0) + ATP + Dodecanoate (n-C12:0) => AMP + Phosphatidylglycerol (didodecanoyl, n-C12:0) + Diphosphate in the cytosol. 2-acyl-glycerophospho-glycerol acyltransferase (n-C12:0), encoded by k141_492_57.
- H+ + Phosphate + Cis-tetradec-7-enoyl-[acyl-carrier protein] (n-C14:1) => Acyl carrier protein + Tetradecanoyl-phosphate (n-C14:1) in the cytosol. Acyl-(acyl carrier protein):phosphate acyltransferase (C14:1), encoded by k141_524_104 or (k141_524_100 and k141_524_104).
- Glycerol 3-phosphate + Tetradecanoyl-phosphate (n-C14:1) => 1-tetradec-7-enoyl-sn-glycerol 3-phosphate + H+ + Phosphate in the cytosol. Acyl-phosphate:glycerol-3-phosphate acyltransferase (C14:1), encoded by k141_148_119.
- 1-tetradec-7-enoyl-sn-glycerol 3-phosphate + Cis-tetradec-7-enoyl-[acyl-carrier protein] (n-C14:1) => Acyl carrier protein + 1,2-ditetradec-7-enoyl-sn-glycerol 3-phosphate in the cytosol. 1-tetradec-7-enoyl-sn-glycerol 3-phosphate O-acyltransferase (n-C14:1) (EC 2.3.1.51), encoded by k141_148_78.
- CTP + H+ + 1,2-ditetradec-7-enoyl-sn-glycerol 3-phosphate => CDP-1,2-ditetradec-7-enoylglycerol + Diphosphate in the cytosol. CDP-diacylglycerol synthetase (n-C14:1) (EC 2.7.7.41), encoded by k141_177_39 or k141_503_27.
- CDP-1,2-ditetradec-7-enoylglycerol + H2O => CMP + 2 H+ + 1,2-ditetradec-7-enoyl-sn-glycerol 3-phosphate in the cytosol. CDP-Diacylglycerol pyrophostatase (n-C14:1) (EC 3.6.1.26), encoded by k141_312_50.
- H2O + 1,2-ditetradec-7-enoyl-sn-glycerol 3-phosphate => 1,2-Diacyl-sn-glycerol (ditetradec-7-enoyl, n-C14:1) + Phosphate in the cytosol. Phosphatidate phosphatase (n-C14:1), encoded by k141_326_31.
- 1,2-Diacyl-sn-glycerol (ditetradec-7-enoyl, n-C14:1) + ATP => ADP + H+ + 1,2-ditetradec-7-enoyl-sn-glycerol 3-phosphate in the cytosol. Diacylglycerol kinase (n-C14:1), encoded by k141_422_35.
- CDP-1,2-ditetradec-7-enoylglycerol + Glycerol 3-phosphate => CMP + H+ + Phosphatidylglycerophosphate (ditetradec-7-enoyl, n-C14:1) in the cytosol. Phosphatidylglycerol synthase (n-C14:1), encoded by k141_152_55.
- H2O + Phosphatidylglycerophosphate (ditetradec-7-enoyl, n-C14:1) => Phosphatidylglycerol (ditetradec-7-enoyl, n-C14:1) + Phosphate in the cytosol. Phosphatidylglycerol phosphate phosphatase (n-C14:1), encoded by k141_326_31 or k141_83_44.
- CDP-1,2-ditetradec-7-enoylglycerol + L-Serine => CMP + H+ + Phosphatidylserine (ditetradec-7-enoyl, n-C14:1) in the cytosol. Phosphatidylserine syntase (n-C14:1), encoded by k141_285_107.
- H+ + Phosphatidylserine (ditetradec-7-enoyl, n-C14:1) => CO2 + Phosphatidylethanolamine (ditetradec-7-enoyl, n-C14:1) in the cytosol. Phosphatidylserine decarboxylase (n-C14:1), encoded by k141_486_28.
- H2O + Tetradecanoyl-phosphate (n-C14:1) => 2 H+ + Phosphate + Tetradecenoate (n-C14:1) in the cytosol. Acylphosphatase (C14:1), encoded by k141_25_60.
- 2-Acyl-sn-glycero-3-phosphoethanolamine (n-C14:1) + ATP + Tetradecenoate (n-C14:1) => AMP + Phosphatidylethanolamine (ditetradec-7-enoyl, n-C14:1) + Diphosphate in the cytosol. 2-acyl-glycerophospho-ethanolamine acyltransferase (n-C14:1), encoded by k141_492_57.
- 2-Acyl-sn-glycero-3-phosphoglycerol (n-C14:1) + ATP + Tetradecenoate (n-C14:1) => AMP + Phosphatidylglycerol (ditetradec-7-enoyl, n-C14:1) + Diphosphate in the cytosol. 2-acyl-glycerophospho-glycerol acyltransferase (n-C14:1), encoded by k141_492_57.
- H+ + Cis-hexadec-9-enoyl-[acyl-carrier protein] (n-C16:1) + Phosphate => Acyl carrier protein + Hexadecanoyl-phosphate (n-C16:1) in the cytosol. Acyl-(acyl carrier protein):phosphate acyltransferase (C16:1), encoded by k141_524_104 or (k141_524_100 and k141_524_104).
- Glycerol 3-phosphate + Hexadecanoyl-phosphate (n-C16:1) => 1-hexadec-9-enoyl-sn-glycerol 3-phosphate + H+ + Phosphate in the cytosol. Acyl-phosphate:glycerol-3-phosphate acyltransferase (C16:1), encoded by k141_148_119.
- 1-hexadec-9-enoyl-sn-glycerol 3-phosphate + Cis-hexadec-9-enoyl-[acyl-carrier protein] (n-C16:1) => Acyl carrier protein + 1,2-dihexadec-9-enoyl-sn-glycerol 3-phosphate in the cytosol. 1-hexadec-7-enoyl-sn-glycerol 3-phosphate O-acyltransferase (n-C16:1) (EC 2.3.1.51), encoded by k141_148_78.
- CTP + H+ + 1,2-dihexadec-9-enoyl-sn-glycerol 3-phosphate => CDP-1,2-dihexadec-9-enoylglycerol + Diphosphate in the cytosol. CDP-diacylglycerol synthetase (n-C16:1) (EC 2.7.7.41), encoded by k141_177_39 or k141_503_27.
- CDP-1,2-dihexadec-9-enoylglycerol + H2O => CMP + 2 H+ + 1,2-dihexadec-9-enoyl-sn-glycerol 3-phosphate in the cytosol. CDP-Diacylglycerol pyrophostatase (n-C16:1) (EC 3.6.1.26), encoded by k141_312_50.
- H2O + 1,2-dihexadec-9-enoyl-sn-glycerol 3-phosphate => 1,2-Diacyl-sn-glycerol (dihexadec-9-enoyl, n-C16:1) + Phosphate in the cytosol. Phosphatidate phosphatase (n-C16:1), encoded by k141_326_31.
- 1,2-Diacyl-sn-glycerol (dihexadec-9-enoyl, n-C16:1) + ATP => ADP + H+ + 1,2-dihexadec-9-enoyl-sn-glycerol 3-phosphate in the cytosol. Diacylglycerol kinase (n-C16:1), encoded by k141_422_35.
- CDP-1,2-dihexadec-9-enoylglycerol + Glycerol 3-phosphate => CMP + H+ + Phosphatidylglycerophosphate (dihexadec-9-enoyl, n-C16:1) in the cytosol. Phosphatidylglycerol synthase (n-C16:1) (EC 2.7.8.5), encoded by k141_152_55.
- H2O + Phosphatidylglycerophosphate (dihexadec-9-enoyl, n-C16:1) => Phosphatidylglycerol (dihexadec-9-enoyl, n-C16:1) + Phosphate in the cytosol. Phosphatidylglycerol phosphate phosphatase (n-C16:1) (EC 3.1.3.27), encoded by k141_326_31 or k141_83_44.
- CDP-1,2-dihexadec-9-enoylglycerol + L-Serine => CMP + H+ + Phosphatidylserine (dihexadec-9-enoyl, n-C16:1) in the cytosol. Phosphatidylserine syntase (n-C16:1) (EC 2.7.8.8), encoded by k141_285_107.
- H+ + Phosphatidylserine (dihexadec-9-enoyl, n-C16:1) => CO2 + Phosphatidylethanolamine (dihexadec-9enoyl, n-C16:1) in the cytosol. Phosphatidylserine decarboxylase (n-C16:1) (EC 4.1.1.65), encoded by k141_486_28.
- H2O + Hexadecanoyl-phosphate (n-C16:1) => 2 H+ + Hexadecenoate (n-C16:1) + Phosphate in the cytosol. Acylphosphatase (C16:1), encoded by k141_25_60.
- 2-Acyl-sn-glycero-3-phosphoethanolamine (n-C16:1) + ATP + Hexadecenoate (n-C16:1) => AMP + Phosphatidylethanolamine (dihexadec-9enoyl, n-C16:1) + Diphosphate in the cytosol. 2-acyl-glycerophospho-ethanolamine acyltransferase (n-C16:1), encoded by k141_492_57.
- 2-Acyl-sn-glycero-3-phosphoglycerol (n-C16:1) + ATP + Hexadecenoate (n-C16:1) => AMP + Phosphatidylglycerol (dihexadec-9-enoyl, n-C16:1) + Diphosphate in the cytosol. 2-acyl-glycerophospho-glycerol acyltransferase (n-C16:1), encoded by k141_492_57.
- Acetol cytosol + H+ + Nicotinamide adenine dinucleotide - reduced => (R)-Propane-1,2-diol + Nicotinamide adenine dinucleotide in the cytosol. Aldose reductase (acetol), encoded by k141_312_23.
- Sn-Glycero-3-phosphocholine + H2O => Choline + Glycerol 3-phosphate + H+ in the cytosol. Glycerophosphodiester phosphodiesterase (Glycerophosphocholine) (EC 3.1.4.2, 3.1.4.46), encoded by k141_223_36 or k141_24_20.
- Dodecanoyl-ACP (n-C12:0ACP) + Glycerol 3-phosphate => 1-dodecanoyl-sn-glycerol 3-phosphate + Acyl carrier protein in the cytosol. Glycerol-3-phosphate acyltransferase (C12:0) (EC 2.3.1.15), encoded by k141_422_34 or k141_524_104 or (k141_422_34 and k141_524_100).
- Glycerol 3-phosphate + Cis-tetradec-7-enoyl-[acyl-carrier protein] (n-C14:1) => 1-tetradec-7-enoyl-sn-glycerol 3-phosphate + Acyl carrier protein in the cytosol. Glycerol-3-phosphate acyltransferase (C14:1) (EC 2.3.1.15), encoded by k141_422_34 or (k141_422_34 and k141_524_100).
- Glycerol 3-phosphate + Cis-hexadec-9-enoyl-[acyl-carrier protein] (n-C16:1) => 1-hexadec-9-enoyl-sn-glycerol 3-phosphate + Acyl carrier protein in the cytosol. Glycerol-3-phosphate acyltransferase (C16:1) (EC 2.3.1.15), encoded by k141_422_34 or k141_524_104 or (k141_422_34 and k141_524_100).
- Dihydroxyacetone phosphate + H+ + Nicotinamide adenine dinucleotide - reduced <=> Glycerol 3-phosphate + Nicotinamide adenine dinucleotide in the cytosol. Glycerol 3 phosphate dehydrogenase  NAD (EC 1.1.1.8, 1.1.1.94), encoded by k141_417_15.
- Glycerol 3-phosphate + Menaquinone 7 => Dihydroxyacetone phosphate + Menaquinol 7 in the cytosol. Glycerol 3 phosphate dehydrogenase  menaquinone 7, encoded by k141_143_87.
- CDP-1,2-ditetradecanoylglycerol + Glycerol 3-phosphate => CMP + H+ + Phosphatidylglycerophosphate (ditetradecanoyl, n-C14:0) in the cytosol. Phosphatidylglycerol synthase (n-C14:0), encoded by k141_152_55.
- H2O + Phosphatidylglycerophosphate (ditetradecanoyl, n-C14:0) => Phosphatidylglycerol (ditetradecanoyl, n-C14:0) + Phosphate in the cytosol. Phosphatidylglycerol phosphate phosphatase (n-C14:0), encoded by k141_326_31 or k141_83_44.
- CDP-1,2-dihexadecanoylglycerol + Glycerol 3-phosphate => CMP + H+ + Phosphatidylglycerophosphate (dihexadecanoyl, n-C16:0) in the cytosol. Phosphatidylglycerol synthase (n-C16:0) (EC 2.7.8.5), encoded by k141_152_55.
- H2O + Phosphatidylglycerophosphate (dihexadecanoyl, n-C16:0) => Phosphatidylglycerol (dihexadecanoyl, n-C16:0) + Phosphate in the cytosol. Phosphatidylglycerol phosphate phosphatase (n-C16:0) (EC 3.1.3.27), encoded by k141_326_31 or k141_83_44.
- CDP-1,2-dioctadecanoylglycerol + Glycerol 3-phosphate => CMP + H+ + Phosphatidylglycerophosphate (dioctadecanoyl, n-C18:0) in the cytosol. Phosphatidylglycerol synthase (n-C18:0) (EC 2.7.8.5), encoded by k141_152_55.
- H2O + Phosphatidylglycerophosphate (dioctadecanoyl, n-C18:0) => Phosphatidylglycerol (dioctadecanoyl, n-C18:0) + Phosphate in the cytosol. Phosphatidylglycerol phosphate phosphatase (n-C18:0) (EC 3.1.3.27), encoded by k141_326_31 or k141_83_44.
- CDP-1,2-dioctadec-11-enoylglycerol + Glycerol 3-phosphate => CMP + H+ + Phosphatidylglycerophosphate (dioctadec-11-enoyl, n-C18:1) in the cytosol. Phosphatidylglycerol synthase (n-C18:1) (EC 2.7.8.5), encoded by k141_152_55.
- H2O + Phosphatidylglycerophosphate (dioctadec-11-enoyl, n-C18:1) => Phosphatidylglycerol (dioctadec-11-enoyl, n-C18:1) + Phosphate in the cytosol. Phosphatidylglycerol phosphate phosphatase (n-C18:1) (EC 3.1.3.27), encoded by k141_326_31 or k141_83_44.
- Sn-Glycero-3-phosphocholine + H2O => Choline + Glycerol 3-phosphate + H+ in the periplasm. Glycerophosphodiester phosphodiesterase (Glycerophosphocholine) (EC 3.1.4.2, 3.1.4.46), encoded by k141_223_36.
- Glycerophosphoserine + H2O => Glycerol 3-phosphate + H+ + L-Serine in the cytosol. Glycerophosphodiester phosphodiesterase (Glycerophosphoserine) (EC 3.1.4.46), encoded by k141_223_36 or k141_24_20.
- Glycerophosphoserine + H2O => Glycerol 3-phosphate + H+ + L-Serine in the periplasm. Glycerophosphodiester phosphodiesterase (Glycerophosphoserine) (EC 3.1.4.46), encoded by k141_223_36.
- Sn-Glycero-3-phospho-1-inositol + H2O => Glycerol 3-phosphate + H+ + Myo-Inositol in the cytosol. Glycerophosphodiester phosphodiesterase (Glycerophosphoinositol) (EC 3.1.4.44), encoded by k141_223_36 or k141_24_20.
- Sn-Glycero-3-phospho-1-inositol + H2O => Glycerol 3-phosphate + H+ + Myo-Inositol in the periplasm. Glycerophosphodiester phosphodiesterase (Glycerophosphoinositol) (EC 3.1.4.44), encoded by k141_223_36.
- 2-dodecanoyl-sn-glycerol 3-phosphate + H2O => Dodecanoate (n-C12:0) + Glycerol 3-phosphate + 2 H+ in the cytosol. Lysophospholipase L2 (2-acylglycerophosphotidate, n-C12:0) (EC 3.1.1.5), encoded by k141_281_11.
- 2-tetradec-7-enoyl-sn-glycerol 3-phosphate + H2O => Glycerol 3-phosphate + 2 H+ + Tetradecenoate (n-C14:1) in the cytosol. Lysophospholipase L2 (2-acylglycerophosphotidate, n-C14:1) (EC 3.1.1.5), encoded by k141_281_11.
- 2-hexadec-9-enoyl-sn-glycerol 3-phosphate + H2O => Glycerol 3-phosphate + 2 H+ + Hexadecenoate (n-C16:1) in the cytosol. Lysophospholipase L2 (2-acylglycerophosphotidate, n-C16:1), encoded by k141_281_11.
- 2-Acyl-sn-glycero-3-phosphoethanolamine (n-C12:0) + H2O => Dodecanoate (n-C12:0) + Sn-Glycero-3-phosphoethanolamine + H+ in the cytosol. Lysophospholipase L2 (2-acylglycerophosphoethanolamine, n-C12:0), encoded by k141_281_11.
- Sn-Glycero-3-phosphoethanolamine + H2O => Ethanolamine + Glycerol 3-phosphate + H+ in the cytosol. Glycerophosphodiester phosphodiesterase (Glycerophosphoethanolamine) (EC 3.1.4.2, 3.1.4.46), encoded by k141_223_36 or k141_24_20.
- 2-Acyl-sn-glycero-3-phosphoethanolamine (n-C14:1) + H2O => Sn-Glycero-3-phosphoethanolamine + H+ + Tetradecenoate (n-C14:1) in the cytosol. Lysophospholipase L2 (2-acylglycerophosphoethanolamine, n-C14:1), encoded by k141_281_11.
- 2-Acyl-sn-glycero-3-phosphoethanolamine (n-C16:1) + H2O => Sn-Glycero-3-phosphoethanolamine + H+ + Hexadecenoate (n-C16:1) in the cytosol. Lysophospholipase L2 (2-acylglycerophosphoethanolamine, n-C16:1), encoded by k141_281_11.
- 2-Acyl-sn-glycero-3-phosphoglycerol (n-C12:0) + H2O => Dodecanoate (n-C12:0) + Glycerophosphoglycerol + H+ in the cytosol. Lysophospholipase L2 (2-acylglycerophosphoglycerol, n-C12:0), encoded by k141_281_11.
- Glycerophosphoglycerol + H2O => Glycerol 3-phosphate + Glycerol + H+ in the cytosol. Glycerophosphodiester phosphodiesterase (Glycerophosphoglycerol) (EC 3.1.4.46), encoded by k141_223_36 or k141_24_20.
- 2-Acyl-sn-glycero-3-phosphoglycerol (n-C14:1) + H2O => Glycerophosphoglycerol + H+ + Tetradecenoate (n-C14:1) in the cytosol. Lysophospholipase L2 (2-acylglycerophosphoglycerol, n-C14:1), encoded by k141_281_11.
- 2-Acyl-sn-glycero-3-phosphoglycerol (n-C16:1) + H2O => Glycerophosphoglycerol + H+ + Hexadecenoate (n-C16:1) in the cytosol. Lysophospholipase L2 (2-acylglycerophosphoglycerol, n-C16:1), encoded by k141_281_11.
- H2O + Phosphatidylglycerophosphate (didodecanoyl, n-C12:0) => Phosphatidylglycerol (didodecanoyl, n-C12:0) + Phosphate in the periplasm. Phosphatidylglycerol phosphate phosphatase (periplasm, n-C14:0) (EC 3.1.3.27), encoded by k141_326_31 or k141_83_44.
- 2 Phosphatidylglycerol (didodecanoyl, n-C12:0) <=> Cardiolipin (tetradodecanoyl, n-C12:0) + Glycerol in the periplasm. Cardiolipin synthase (periplasmic, n-C12:0), encoded by k141_23_35 or k141_524_148 or k141_71_17.
- Cardiolipin (tetradodecanoyl, n-C12:0) + H2O => H+ + 1,2-didodecanoyl-sn-glycerol 3-phosphate + Phosphatidylglycerol (didodecanoyl, n-C12:0) in the periplasm. Cardiolipin hydrolase (periplasm, n-C12:0), no gene assigned.
- H2O + 1,2-didodecanoyl-sn-glycerol 3-phosphate => 2-dodecanoyl-sn-glycerol 3-phosphate + Dodecanoate (n-C12:0) in the periplasm. Phospholipase A1 (phosphatidate, n-C12:0) (periplasm) (EC 3.1.1.32), encoded by k141_281_7.
- H2O + 1,2-didodecanoyl-sn-glycerol 3-phosphate => 1-dodecanoyl-sn-glycerol 3-phosphate + Dodecanoate (n-C12:0) + H+ in the periplasm. Phospholipase A2 (phosphatidate, n-C12:0) (periplasm) (EC 3.1.1.4), encoded by k141_281_7.
- 1-dodecanoyl-sn-glycerol 3-phosphate + H2O => Dodecanoate (n-C12:0) + Glycerol 3-phosphate + H+ in the periplasm. Lysophospholipase L1 (2-acylglycerophosphotidate, n-C12:0) (periplasm) (EC 3.1.1.5), encoded by k141_83_119.
- H2O + Phosphatidylglycerol (didodecanoyl, n-C12:0) => 2-Acyl-sn-glycero-3-phosphoglycerol (n-C12:0) + Dodecanoate (n-C12:0) + H+ in the periplasm. Phospholipase A1 (phosphatidylglycerol, n-C12:0) (periplasm), encoded by k141_281_7.
- H2O + Phosphatidylglycerol (didodecanoyl, n-C12:0) => 1-Acyl-sn-glycero-3-phosphoglycerol (n-C12:0) + Dodecanoate (n-C12:0) + H+ in the periplasm. Phospholipase A2 (phosphatidylglycerol, n-C12:0) (periplasm), encoded by k141_281_7.
- 1-Acyl-sn-glycero-3-phosphoglycerol (n-C12:0) + H2O => Dodecanoate (n-C12:0) + Glycerophosphoglycerol + H+ in the periplasm. Lysophospholipase L1 (2-acylglycerophosphoglycerol, n-C12:0) (periplasm), encoded by k141_83_119.
- Glycerophosphoglycerol + H2O => Glycerol 3-phosphate + Glycerol + H+ in the periplasm. Glycerophosphodiester phosphodiesterase (Glycerophosphoglycerol) (EC 3.1.4.46), encoded by k141_223_36.
- 2 Phosphatidylglycerol (ditetradecanoyl, n-C14:0) <=> Cardiolipin (tetratetradecanoyl, n-C14:0) + Glycerol in the periplasm. Cardiolipin synthase (periplasmic, n-C14:0), encoded by k141_23_35 or k141_524_148 or k141_71_17.
- Cardiolipin (tetratetradecanoyl, n-C14:0) + H2O => H+ + 1,2-ditetradecanoyl-sn-glycerol 3-phosphate + Phosphatidylglycerol (ditetradecanoyl, n-C14:0) in the periplasm. Cardiolipin hydrolase (periplasm, n-C14:0), no gene assigned.
- H2O + 1,2-ditetradecanoyl-sn-glycerol 3-phosphate => 1,2-Diacyl-sn-glycerol (ditetradecanoyl, n-C14:0) + Phosphate in the periplasm. Phosphatidate phosphatase (periplasmic, n-C14:0), encoded by k141_326_31.
- H2O + Phosphatidylglycerol (ditetradecanoyl, n-C14:0) => 2-Acyl-sn-glycero-3-phosphoglycerol (n-C14:0) + H+ + Tetradecanoate (n-C14:0) in the periplasm. Phospholipase A1 (phosphatidylglycerol, n-C14:0) (periplasm), encoded by k141_281_7.
- 2 Phosphatidylglycerol (ditetradec-7-enoyl, n-C14:1) <=> Cardiolipin (tetratetradec-7-enoyl, n-C14:1) + Glycerol in the periplasm. Cardiolipin synthase (periplasmic, n-C14:1), encoded by k141_23_35 or k141_524_148 or k141_71_17.
- Cardiolipin (tetratetradec-7-enoyl, n-C14:1) + H2O => H+ + 1,2-ditetradec-7-enoyl-sn-glycerol 3-phosphate + Phosphatidylglycerol (ditetradec-7-enoyl, n-C14:1) in the periplasm. Cardiolipin hydrolase (periplasm, n-C14:1), no gene assigned.
- H2O + 1,2-ditetradec-7-enoyl-sn-glycerol 3-phosphate => 2-tetradec-7-enoyl-sn-glycerol 3-phosphate + Tetradecenoate (n-C14:1) in the periplasm. Phospholipase A1 (phosphatidate, n-C14:1) (periplasm) (EC 3.1.1.32), encoded by k141_281_7.
- H2O + 1,2-ditetradec-7-enoyl-sn-glycerol 3-phosphate => 1-tetradec-7-enoyl-sn-glycerol 3-phosphate + H+ + Tetradecenoate (n-C14:1) in the periplasm. Phospholipase A2 (phosphatidate, n-C14:1) (periplasm) (EC 3.1.1.4), encoded by k141_281_7.
- 1-tetradec-7-enoyl-sn-glycerol 3-phosphate + H2O => Glycerol 3-phosphate + H+ + Tetradecenoate (n-C14:1) in the periplasm. Lysophospholipase L1 (2-acylglycerophosphotidate, n-C14:1) (periplasm) (EC 3.1.1.5), encoded by k141_83_119.
- H2O + Phosphatidylglycerol (ditetradec-7-enoyl, n-C14:1) => 2-Acyl-sn-glycero-3-phosphoglycerol (n-C14:1) + H+ + Tetradecenoate (n-C14:1) in the periplasm. Phospholipase A1 (phosphatidylglycerol, n-C14:1) (periplasm), encoded by k141_281_7.
- H2O + Phosphatidylglycerol (ditetradec-7-enoyl, n-C14:1) => 1-Acyl-sn-glycero-3-phosphoglycerol (n-C14:1) + H+ + Tetradecenoate (n-C14:1) in the periplasm. Phospholipase A2 (phosphatidylglycerol, n-C14:1) (periplasm), encoded by k141_281_7.
- 1-Acyl-sn-glycero-3-phosphoglycerol (n-C14:1) + H2O => Glycerophosphoglycerol + H+ + Tetradecenoate (n-C14:1) in the periplasm. Lysophospholipase L1 (2-acylglycerophosphoglycerol, n-C14:1) (periplasm), encoded by k141_83_119.
- 2 Phosphatidylglycerol (dihexadecanoyl, n-C16:0) <=> Cardiolipin (tetrahexadecanoyl, n-C16:0) + Glycerol in the periplasm. Cardiolipin synthase (periplasmic, n-C16:0), encoded by k141_23_35 or k141_524_148 or k141_71_17.
- Cardiolipin (tetrahexadecanoyl, n-C16:0) + H2O => H+ + 1,2-dihexadecanoyl-sn-glycerol 3-phosphate + Phosphatidylglycerol (dihexadecanoyl, n-C16:0) in the periplasm. Cardiolipin hydrolase (periplasm, n-C16:0), no gene assigned.
- H2O + 1,2-dihexadecanoyl-sn-glycerol 3-phosphate => 1,2-Diacyl-sn-glycerol (dihexadecanoyl, n-C16:0) + Phosphate in the periplasm. Phosphatidate phosphatase (periplasmic, n-C16:0) (EC 3.1.3.4), encoded by k141_326_31.
- H2O + Phosphatidylglycerol (dihexadecanoyl, n-C16:0) => 2-Acyl-sn-glycero-3-phosphoglycerol (n-C16:0) + H+ + Hexadecanoate (n-C16:0) in the periplasm. Phospholipase A1 (phosphatidylglycerol, n-C16:0) (periplasm), encoded by k141_281_7.
- 2 Phosphatidylglycerol (dihexadec-9-enoyl, n-C16:1) <=> Cardiolipin (tetrahexadec-9-enoyl, n-C16:1) + Glycerol in the periplasm. Cardiolipin synthase (periplasmic, n-C16:1), encoded by k141_23_35 or k141_524_148 or k141_71_17.
- Cardiolipin (tetrahexadec-9-enoyl, n-C16:1) + H2O => H+ + 1,2-dihexadec-9-enoyl-sn-glycerol 3-phosphate + Phosphatidylglycerol (dihexadec-9-enoyl, n-C16:1) in the periplasm. Cardiolipin hydrolase (periplasm, n-C16:1), no gene assigned.
- H2O + 1,2-dihexadec-9-enoyl-sn-glycerol 3-phosphate => 2-hexadec-9-enoyl-sn-glycerol 3-phosphate + Hexadecenoate (n-C16:1) in the periplasm. Phospholipase A1 (phosphatidate, n-C16:1) (periplasm), encoded by k141_281_7.
- H2O + 1,2-dihexadec-9-enoyl-sn-glycerol 3-phosphate => 1-hexadec-9-enoyl-sn-glycerol 3-phosphate + H+ + Hexadecenoate (n-C16:1) in the periplasm. Phospholipase A2 (phosphatidate, n-C16:1) (periplasm), encoded by k141_281_7.
- 1-hexadec-9-enoyl-sn-glycerol 3-phosphate + H2O => Glycerol 3-phosphate + H+ + Hexadecenoate (n-C16:1) in the periplasm. Lysophospholipase L1 (2-acylglycerophosphotidate, n-C16:1) (periplasm), encoded by k141_83_119.
- H2O + Phosphatidylglycerol (dihexadec-9-enoyl, n-C16:1) => 2-Acyl-sn-glycero-3-phosphoglycerol (n-C16:1) + H+ + Hexadecenoate (n-C16:1) in the periplasm. Phospholipase A1 (phosphatidylglycerol, n-C16:1) (periplasm), encoded by k141_281_7.
- H2O + Phosphatidylglycerol (dihexadec-9-enoyl, n-C16:1) => 1-Acyl-sn-glycero-3-phosphoglycerol (n-C16:1) + H+ + Hexadecenoate (n-C16:1) in the periplasm. Phospholipase A2 (phosphatidylglycerol, n-C16:1) (periplasm), encoded by k141_281_7.
- 1-Acyl-sn-glycero-3-phosphoglycerol (n-C16:1) + H2O => Glycerophosphoglycerol + H+ + Hexadecenoate (n-C16:1) in the periplasm. Lysophospholipase L1 (2-acylglycerophosphoglycerol, n-C16:1) (periplasm), encoded by k141_83_119.
- 2 Phosphatidylglycerol (dioctadecanoyl, n-C18:0) <=> Cardiolipin (tetraoctadecanoyl, n-C18:0) + Glycerol in the periplasm. Cardiolipin synthase (periplasmic, n-C18:0), encoded by k141_23_35 or k141_524_148 or k141_71_17.
- Cardiolipin (tetraoctadecanoyl, n-C18:0) + H2O => H+ + 1,2-dioctadecanoyl-sn-glycerol 3-phosphate + Phosphatidylglycerol (dioctadecanoyl, n-C18:0) in the periplasm. Cardiolipin hydrolase (periplasm, n-C18:0), no gene assigned.
- H2O + 1,2-dioctadecanoyl-sn-glycerol 3-phosphate => 1,2-Diacyl-sn-glycerol (dioctadecanoyl, n-C18:0) + Phosphate in the periplasm. Phosphatidate phosphatase (periplasmic, n-C18:0), encoded by k141_326_31.
- H2O + Phosphatidylglycerol (dioctadecanoyl, n-C18:0) => 2-Acyl-sn-glycero-3-phosphoglycerol (n-C18:0) + H+ + Octadecanoate (n-C18:0) in the periplasm. Phospholipase A1 (phosphatidylglycerol, n-C18:0) (periplasm), encoded by k141_281_7.
- 2 Phosphatidylglycerol (dioctadec-11-enoyl, n-C18:1) <=> Cardiolipin (tetraoctadec-11-enoyl, n-C18:1) + Glycerol in the periplasm. Cardiolipin synthase (periplasmic, n-C18:1), encoded by k141_23_35 or k141_524_148 or k141_71_17.
- Cardiolipin (tetraoctadec-11-enoyl, n-C18:1) + H2O => H+ + 1,2-dioctadec-11-enoyl-sn-glycerol 3-phosphate + Phosphatidylglycerol (dioctadec-11-enoyl, n-C18:1) in the periplasm. Cardiolipin hydrolase (periplasm, n-C18:1), no gene assigned.
- H2O + 1,2-dioctadec-11-enoyl-sn-glycerol 3-phosphate => 1,2-Diacyl-sn-glycerol (dioctadec-11-enoyl, n-C18:1) + Phosphate in the periplasm. Phosphatidate phosphatase (periplasmic, n-C18:1), encoded by k141_326_31.
- H2O + Phosphatidylglycerol (dioctadec-11-enoyl, n-C18:1) => 2-Acyl-sn-glycero-3-phosphoglycerol (n-C18:1) + H+ + Octadecenoate (n-C18:1) in the periplasm. Phospholipase A1 (phosphatidylglycerol, n-C18:1) (periplasm), encoded by k141_281_7.
- H2O + Phosphatidylglycerophosphate (ditetradecanoyl, n-C14:0) => Phosphatidylglycerol (ditetradecanoyl, n-C14:0) + Phosphate in the periplasm. Phosphatidylglycerol phosphate phosphatase (periplasm, n-C14:0), encoded by k141_326_31 or k141_83_44.
- H2O + Phosphatidylglycerophosphate (ditetradec-7-enoyl, n-C14:1) => Phosphatidylglycerol (ditetradec-7-enoyl, n-C14:1) + Phosphate in the periplasm. Phosphatidylglycerol phosphate phosphatase (periplasm, n-C14:1), encoded by k141_326_31 or k141_83_44.
- H2O + Phosphatidylglycerophosphate (dihexadecanoyl, n-C16:0) => Phosphatidylglycerol (dihexadecanoyl, n-C16:0) + Phosphate in the periplasm. Phosphatidylglycerol phosphate phosphatase (periplasm, n-C16:0) (EC 3.1.3.27), encoded by k141_326_31 or k141_83_44.
- H2O + Phosphatidylglycerophosphate (dihexadec-9-enoyl, n-C16:1) => Phosphatidylglycerol (dihexadec-9-enoyl, n-C16:1) + Phosphate in the periplasm. Phosphatidylglycerol phosphate phosphatase (periplasm, n-C16:1) (EC 3.1.3.27), encoded by k141_326_31 or k141_83_44.
- H2O + Phosphatidylglycerophosphate (dioctadecanoyl, n-C18:0) => Phosphatidylglycerol (dioctadecanoyl, n-C18:0) + Phosphate in the periplasm. Phosphatidylglycerol phosphate phosphatase (periplasm, n-C18:0) (EC 3.1.3.27), encoded by k141_326_31 or k141_83_44.
- H2O + Phosphatidylglycerophosphate (dioctadec-11-enoyl, n-C18:1) => Phosphatidylglycerol (dioctadec-11-enoyl, n-C18:1) + Phosphate in the periplasm. Phosphatidylglycerol phosphate phosphatase (periplasm, n-C18:1) (EC 3.1.3.27), encoded by k141_326_31 or k141_83_44.
- H2O + Phosphatidylethanolamine (didodecanoyl, n-C12:0) => 2-Acyl-sn-glycero-3-phosphoethanolamine (n-C12:0) + Dodecanoate (n-C12:0) + H+ in the periplasm. Phospholipase A1 (phosphatidylethanolamine, n-C12:0) (periplasm), encoded by k141_281_7.
- H2O + Phosphatidylethanolamine (ditetradecanoyl, n-C14:0) => 2-Acyl-sn-glycero-3-phosphoethanolamine (n-C14:0) + H+ + Tetradecanoate (n-C14:0) in the periplasm. Phospholipase A1 (phosphatidylethanolamine, n-C14:0) (periplasm), encoded by k141_281_7.
- H2O + Phosphatidylethanolamine (ditetradec-7-enoyl, n-C14:1) => 2-Acyl-sn-glycero-3-phosphoethanolamine (n-C14:1) + H+ + Tetradecenoate (n-C14:1) in the periplasm. Phospholipase A1 (phosphatidylethanolamine, n-C14:1) (periplasm), encoded by k141_281_7.
- H2O + Phosphatidylethanolamine (dihexadecanoyl, n-C16:0) => 2-Acyl-sn-glycero-3-phosphoethanolamine (n-C16:0) + H+ + Hexadecanoate (n-C16:0) in the periplasm. Phospholipase A1 (phosphatidylethanolamine, n-C16:0) (periplasm) (EC 3.1.1.32), encoded by k141_281_7.
- H2O + Phosphatidylethanolamine (dihexadec-9enoyl, n-C16:1) => 2-Acyl-sn-glycero-3-phosphoethanolamine (n-C16:1) + H+ + Hexadecenoate (n-C16:1) in the periplasm. Phospholipase A1 (phosphatidylethanolamine, n-C16:1) (periplasm), encoded by k141_281_7.
- H2O + Phosphatidylethanolamine (dioctadecanoyl, n-C18:0) => 2-Acyl-sn-glycero-3-phosphoethanolamine (n-C18:0) + H+ + Octadecanoate (n-C18:0) in the periplasm. Phospholipase A1 (phosphatidylethanolamine, n-C18:0) (periplasm) (EC 3.1.1.32), encoded by k141_281_7.
- H2O + Phosphatidylethanolamine (dioctadec-11-enoyl, n-C18:1) => 2-Acyl-sn-glycero-3-phosphoethanolamine (n-C18:1) + H+ + Octadecenoate (n-C18:1) in the periplasm. Phospholipase A1 (phosphatidylethanolamine, n-C18:1) (periplasm), encoded by k141_281_7.
- H2O + Phosphatidylethanolamine (didodecanoyl, n-C12:0) => 1-Acyl-sn-glycero-3-phosphoethanolamine (n-C12:0) + Dodecanoate (n-C12:0) + H+ in the periplasm. Phospholipase A2 (phosphatidylethanolamine, n-C12:0) (periplasm), encoded by k141_281_7.
- 1-Acyl-sn-glycero-3-phosphoethanolamine (n-C12:0) + H2O => Dodecanoate (n-C12:0) + Sn-Glycero-3-phosphoethanolamine + H+ in the periplasm. Lysophospholipase L1 (2-acylglycerophosphoethanolamine, n-C12:0) (periplasm), encoded by k141_83_119.
- Sn-Glycero-3-phosphoethanolamine + H2O => Ethanolamine + Glycerol 3-phosphate + H+ in the periplasm. Glycerophosphodiester phosphodiesterase (Glycerophosphoethanolamine) (EC 3.1.4.2, 3.1.4.46), encoded by k141_223_36.
- H2O + Phosphatidylethanolamine (ditetradec-7-enoyl, n-C14:1) => 1-Acyl-sn-glycero-3-phosphoethanolamine (n-C14:1) + H+ + Tetradecenoate (n-C14:1) in the periplasm. Phospholipase A2 (phosphatidylethanolamine, n-C14:1) (periplasm), encoded by k141_281_7.
- 1-Acyl-sn-glycero-3-phosphoethanolamine (n-C14:1) + H2O => Sn-Glycero-3-phosphoethanolamine + H+ + Tetradecenoate (n-C14:1) in the periplasm. Lysophospholipase L1 (2-acylglycerophosphoethanolamine, n-C14:1) (periplasm), encoded by k141_83_119.
- H2O + Phosphatidylethanolamine (dihexadec-9enoyl, n-C16:1) => 1-Acyl-sn-glycero-3-phosphoethanolamine (n-C16:1) + H+ + Hexadecenoate (n-C16:1) in the periplasm. Phospholipase A2 (phosphatidylethanolamine, n-C16:1) (periplasm), encoded by k141_281_7.
- 1-Acyl-sn-glycero-3-phosphoethanolamine (n-C16:1) + H2O => Sn-Glycero-3-phosphoethanolamine + H+ + Hexadecenoate (n-C16:1) in the periplasm. Lysophospholipase L1 (2-acylglycerophosphoethanolamine, n-C16:1) (periplasm), encoded by k141_83_119.
- CDP-1,2-ditetradecanoylglycerol + H2O => CMP + 2 H+ + 1,2-ditetradecanoyl-sn-glycerol 3-phosphate in the cytosol. CDP-Diacylglycerol pyrophostatase (n-C14:0) (EC 3.6.1.26), encoded by k141_312_50.
- CTP + H+ + 1,2-ditetradecanoyl-sn-glycerol 3-phosphate => CDP-1,2-ditetradecanoylglycerol + Diphosphate in the cytosol. CDP-diacylglycerol synthetase (n-C14:0) (EC 2.7.7.41), encoded by k141_177_39 or k141_503_27.
- H2O + 1,2-ditetradecanoyl-sn-glycerol 3-phosphate => 1,2-Diacyl-sn-glycerol (ditetradecanoyl, n-C14:0) + Phosphate in the cytosol. Phosphatidate phosphatase (n-C14:0), encoded by k141_326_31.
- 1,2-Diacyl-sn-glycerol (ditetradecanoyl, n-C14:0) + ATP => ADP + H+ + 1,2-ditetradecanoyl-sn-glycerol 3-phosphate in the cytosol. Diacylglycerol kinase (n-C14:0), encoded by k141_422_35.
- CDP-1,2-dihexadecanoylglycerol + H2O => CMP + 2 H+ + 1,2-dihexadecanoyl-sn-glycerol 3-phosphate in the cytosol. CDP-Diacylglycerol pyrophostatase (n-C16:0) (EC 3.6.1.26), encoded by k141_312_50.
- CTP + H+ + 1,2-dihexadecanoyl-sn-glycerol 3-phosphate => CDP-1,2-dihexadecanoylglycerol + Diphosphate in the cytosol. CDP-diacylglycerol synthetase (n-C16:0) (EC 2.7.7.41), encoded by k141_177_39 or k141_503_27.
- H2O + 1,2-dihexadecanoyl-sn-glycerol 3-phosphate => 1,2-Diacyl-sn-glycerol (dihexadecanoyl, n-C16:0) + Phosphate in the cytosol. Phosphatidate phosphatase (n-C16:0) (EC 3.1.3.4), encoded by k141_326_31.
- 1,2-Diacyl-sn-glycerol (dihexadecanoyl, n-C16:0) + ATP => ADP + H+ + 1,2-dihexadecanoyl-sn-glycerol 3-phosphate in the cytosol. Diacylglycerol kinase (n-C16:0) (EC 2.7.1.107), encoded by k141_164_41 or k141_422_35.
- CDP-1,2-dioctadecanoylglycerol + H2O => CMP + 2 H+ + 1,2-dioctadecanoyl-sn-glycerol 3-phosphate in the cytosol. CDP-Diacylglycerol pyrophostatase (n-C18:0) (EC 3.6.1.26), encoded by k141_312_50.
- CTP + H+ + 1,2-dioctadecanoyl-sn-glycerol 3-phosphate => CDP-1,2-dioctadecanoylglycerol + Diphosphate in the cytosol. CDP-diacylglycerol synthetase (n-C18:0) (EC 2.7.7.41), encoded by k141_177_39 or k141_503_27.
- H2O + 1,2-dioctadecanoyl-sn-glycerol 3-phosphate => 1,2-Diacyl-sn-glycerol (dioctadecanoyl, n-C18:0) + Phosphate in the cytosol. Phosphatidate phosphatase (n-C18:0), encoded by k141_326_31.
- 1,2-Diacyl-sn-glycerol (dioctadecanoyl, n-C18:0) + ATP => ADP + H+ + 1,2-dioctadecanoyl-sn-glycerol 3-phosphate in the cytosol. Diacylglycerol kinase (n-C18:0), encoded by k141_422_35.
- CDP-1,2-dioctadec-11-enoylglycerol + H2O => CMP + 2 H+ + 1,2-dioctadec-11-enoyl-sn-glycerol 3-phosphate in the cytosol. CDP-Diacylglycerol pyrophostatase (n-C18:1) (EC 3.6.1.26), encoded by k141_312_50.
- CTP + H+ + 1,2-dioctadec-11-enoyl-sn-glycerol 3-phosphate => CDP-1,2-dioctadec-11-enoylglycerol + Diphosphate in the cytosol. CDP-diacylglycerol synthetase (n-C18:1) (EC 2.7.7.41), encoded by k141_177_39 or k141_503_27.
- H2O + 1,2-dioctadec-11-enoyl-sn-glycerol 3-phosphate => 1,2-Diacyl-sn-glycerol (dioctadec-11-enoyl, n-C18:1) + Phosphate in the cytosol. Phosphatidate phosphatase (n-C18:1), encoded by k141_326_31.
- 1,2-Diacyl-sn-glycerol (dioctadec-11-enoyl, n-C18:1) + ATP => ADP + H+ + 1,2-dioctadec-11-enoyl-sn-glycerol 3-phosphate in the cytosol. Diacylglycerol kinase (n-C18:1), encoded by k141_422_35.

Genes: k141_492_56, k141_492_57, k141_524_104, k141_524_100, k141_148_78, k141_312_23, k141_148_119, k141_25_60, k141_312_50, k141_23_35, k141_524_148, k141_71_17, k141_422_35, k141_164_41, k141_177_39, k141_503_27, k141_422_34, k141_417_15, k141_143_87, k141_223_36, k141_24_20, k141_83_119, k141_281_11, k141_326_31, k141_83_44, k141_152_55, k141_281_7, k141_486_28, k141_285_107